One subsystem of AGORA2 Acinetobacter baumannii ACICU, a genome-scale metabolic model of Acinetobacter baumannii ACICU, version 2.01: 20 reactions and 8 genes.

- 2-Demethylmenaquinone 8 + S-Adenosyl-L-methionine <-> S-Adenosyl-L-homocysteine + H+ + Menaquinone 8 in the cytosol. S-adenosylmethione:2-demthylmenaquinone methyltransferase (menaquinone 8), encoded by 405416.6.462.peg.
- S-Adenosyl-L-methionine + 2-Octaprenyl-3-methyl-5-hydroxy-6-methoxy-1,4-benzoquinone <-> S-Adenosyl-L-homocysteine + Ubiquinone-8 in the cytosol. 3-demethylubiquinone-9 3-o-methyltransferase (EC 2.1.1.64), encoded by 405416.6.157_11.peg or 405416.6.157_11.peg.
- chorismate -> 4-hydroxybenzoate + Pyruvate in the cytosol. Chorismate pyruvate lyase (EC 4.1.3.40), encoded by 405416.6.2598_1.peg.
- 4-hydroxybenzoate + all-trans-Octaprenyl diphosphate -> 3-Octaprenyl-4-hydroxybenzoate + Diphosphate in the cytosol. Hydroxybenzoate octaprenyltransferase (EC 2.5.1.39), encoded by 405416.6.2597_4.peg.
- 3-Octaprenyl-4-hydroxybenzoate + H+ -> 2-Octaprenylphenol + CO2 in the cytosol. Octaprenyl-hydroxybenzoate decarboxylase (EC 4.1.1.-), encoded by 405416.6.465_7.peg.
- 2-Octaprenylphenol + H+ + NADPH + O2 -> 2-Octaprenyl-6-hydroxyphenol + H2O + NADP+ in the cytosol. R04987 (EC 1.14.13.-), encoded by 405416.6.1174.peg.
- 2-Octaprenyl-6-hydroxyphenol + S-Adenosyl-L-methionine -> 2-Octaprenyl-6-methoxyphenol + S-Adenosyl-L-homocysteine + H+ in the cytosol. 2-octaprenyl-6-hydroxyphenol methylase (EC 2.1.1.222, 2.1.1.64), encoded by 405416.6.157_11.peg or 405416.6.157_11.peg.
- 2-Octaprenyl-6-methoxyphenol + O2 -> 2-Octaprenyl-6-methoxy-1,4-benzoquinone + H2O in the cytosol. 2-octaprenyl-6-methoxyphenol hydroxylase (EC 1.14.13.-), encoded by 405416.6.1173.peg.
- 2-Octaprenyl-6-methoxyphenol + 2 ATP + 3 H2O + NAD+ -> 2-Octaprenyl-6-methoxy-1,4-benzoquinol + 2 ADP + 3 H+ + NADH + 2 phosphate in the cytosol. 2-octaprenyl-6-methoxyphenol hydroxylase (anaerobic) (EC 1.14.13.-), no gene assigned.
- 2-Octaprenyl-6-methoxy-1,4-benzoquinol + S-Adenosyl-L-methionine -> 2-Octaprenyl-3-methyl-6-methoxy- 1,4-benzoquinol + S-Adenosyl-L-homocysteine + H+ in the cytosol. 2-Octaprenyl-6-methoxy-benzoquinol methylase (EC 2.1.1.201), no gene assigned.
- 2-Octaprenyl-3-methyl-6-methoxy- 1,4-benzoquinol + 2 ATP + 3 H2O + NAD+ -> 2-Octaprenyl-3-methyl-5-hydroxy-6-methoxy-1,4-benzoquinol + 2 ADP + 3 H+ + NADH + 2 phosphate in the cytosol. 2-Octaprenyl-3-methyl-6-methoxy-1,4-benzoquinol hydroxylase (anaerobic) (EC 1.14.13.-), no gene assigned.
- 2-Octaprenyl-3-methyl-5-hydroxy-6-methoxy-1,4-benzoquinol + S-Adenosyl-L-methionine -> S-Adenosyl-L-homocysteine + H+ + Ubiquinol-8 in the cytosol. 3-Dimethylubiquinonol 3-methyltransferase (EC 2.1.1.64), no gene assigned.
- 2-Octaprenylphenol + 2 ATP + 3 H2O + NAD+ -> 2-Octaprenyl-6-hydroxyphenol + 2 ADP + 3 H+ + NADH + 2 phosphate in the cytosol. 2-Octaprenylphenol hydroxylase (anaerobic), no gene assigned.
- 2-Oxoglutarate + H+ + Isochorismate <-> 2-Succinyl-6-hydroxy-2,4-cyclohexadiene-1-carboxylate + CO2 + Pyruvate in the cytosol. 2 succinyl 6 hydroxy 2 4 cyclohexadiene 1 carboxylate synthase (EC 4.2.99.20, 2.2.1.9), no gene assigned.
- 2-Succinyl-6-hydroxy-2,4-cyclohexadiene-1-carboxylate -> H2O + o-Succinylbenzoate in the cytosol. O-succinylbenzoate-CoA synthase (EC 4.2.1.-), no gene assigned.
- ATP + CoA + o-Succinylbenzoate -> AMP + Diphosphate + O-Succinylbenzoyl-CoA in the cytosol. o-succinylbenzoate-CoA ligase (EC 6.2.1.26), no gene assigned.
- O-Succinylbenzoyl-CoA -> CoA + 1,4-Dihydroxy-2-naphthoate in the cytosol. naphthoate synthase (EC 4.1.3.36), no gene assigned.
- 1,4-Dihydroxy-2-naphthoate + H+ + all-trans-Octaprenyl diphosphate -> 2-Demethylmenaquinol 8 + CO2 + Diphosphate in the cytosol. 1,4-dihydroxy-2-naphthoate octaprenyltransferase (EC 2.5.1.74), no gene assigned.
- 2-Demethylmenaquinol 8 + S-Adenosyl-L-methionine -> S-Adenosyl-L-homocysteine + H+ + Menaquinol 8 in the cytosol. S-adenosylmethione:2-demthylmenaquinole methyltransferase (menaquinone 8) (EC 2.1.1.163), no gene assigned.
- chorismate <-> Isochorismate in the cytosol. isochorismate synthase (EC 5.4.99.6), encoded by ACICU_RS12875.

Genes: 405416.6.1173.peg, 405416.6.462.peg, 405416.6.2598_1.peg, 405416.6.157_11.peg, 405416.6.2597_4.peg, ACICU_RS12875, 405416.6.1174.peg, 405416.6.465_7.peg

Subsystem: Ubiquinone and other terpenoid-quinone biosynthesis